KBase model GCF_000009845.1: Lipopolysaccharide Biosynthesis / Recycling
Organism: Onion yellows phytoplasma OY-M
10 reactions.
The model file names no subsystems; reactions are grouped by the subsystem or pathway that their identifiers have in BiGG, VMH, KEGG or MetaCyc, so a group may be only a fragment of its pathway.

1. LPS heptose kinase I (LPS core synthesis) (rxn08708_c0)
   ATP + heptosyl-heptosyl-kdo2-lipidA → ADP + 4 H+ + phospho-heptosyl-heptosyl-kdo2-lipidA  (cytosol)

2. heptosyltransferase III (LPS core synthesis) (rxn08712_c0)
   ADP-L-glycero-D-manno-heptose + phospho-heptosyl-heptosyl-kdo2-lipidA → ADP + heptosyl-phospho-heptosyl-heptosyl-kdo2-lipidA  (cytosol)

3. LPS heptose kinase II (LPS core synthesis) (rxn08709_c0)
   ATP + heptosyl-phospho-heptosyl-heptosyl-kdo2-lipidA → ADP + H+ + phospho-heptosyl-phospho-heptosyl-heptosyl-kdo2-lipidA  (cytosol)

4. 3-deoxy-D-manno-octulosonic acid transferase III (LPS core biosynthesis) (rxn08954_c0)
   CMP-KDO + phospho-heptosyl-phospho-heptosyl-heptosyl-kdo2-lipidA → CMP + H+ + kdo-phospho-heptosyl-phospho-heptosyl-heptosyl-kdo2-lipidA  (cytosol)

5. rhamnosyltransferase I (LPS core biosynthesis) (rxn09225_c0)
   4 H+ + dTDP-rhamnose + kdo-phospho-heptosyl-phospho-heptosyl-heptosyl-kdo2-lipidA → dTDP + inner core oligosaccharide lipid A  (cytosol)

6. glucosyltransferase I (LPS core synthesis) (rxn08618_c0)
   UDP-glucose + inner core oligosaccharide lipid A → UDP + 4 H+ + glucosyl-inner core oligosaccharide lipid A  (cytosol)

7. galactosyltransferase I (LPS core synthesis) (rxn08583_c0)
   UDP-glucose + glucosyl-inner core oligosaccharide lipid A → UDP + galactosyl-glucosyl-inner core oligosaccharide lipid A  (cytosol)

8. glucosyltransferase II (LPS core synthesis) (rxn08619_c0)
   UDP-glucose + galactosyl-glucosyl-inner core oligosaccharide lipid A → UDP + glucosyl-galactosyl-glucosyl-inner core oligosaccharide lipid A  (cytosol)

9. glucosyltransferase III (LPS core synthesis) (rxn08620_c0)
   UDP-glucose + glucosyl-galactosyl-glucosyl-inner core oligosaccharide lipid A → UDP + glucosyl-glucosyl-galactosyl-glucosyl-inner core oligosaccharide lipid A  (cytosol)

10. heptosyltransferase IV (LPS core synthesis) (rxn08713_c0)
   ADP-L-glycero-D-manno-heptose + glucosyl-glucosyl-galactosyl-glucosyl-inner core oligosaccharide lipid A → ADP + core oligosaccharide lipid A  (cytosol)